A KEGG organism pathway
Organism: Enterobacter cloacae subsp. cloacae ATCC 13047 (Prokaryotes > Bacteria > Enterobacteria > Enterobacter)
Genes are placed on KEGG's reference pathway by orthology. The organism may not use every step.

Reaction sequence 1:
Step 1: 3,4-Dihydroxyphenylacetate <=> 2-Hydroxy-5-carboxymethylmuconate semialdehyde. 3,4-Dihydroxyphenylacetate + Oxygen <=> 2-Hydroxy-5-carboxymethylmuconate semialdehyde (R03303, EC 1.13.11.15). Catalysed by 3,4-dihydroxyphenylacetate 2,3-dioxygenase: ECL_00756.
Step 2: 2-Hydroxy-5-carboxymethylmuconate semialdehyde <=> 5-Carboxymethyl-2-hydroxymuconate. 2-Hydroxy-5-carboxymethylmuconate semialdehyde + NAD+ + H2O <=> 5-Carboxymethyl-2-hydroxymuconate + NADH + H+ (R04418, EC 1.2.1.60). Catalysed by 5-carboxymethyl-2-hydroxymuconic-semialdehyde dehydrogenase: ECL_00757.
Step 3: 5-Carboxymethyl-2-hydroxymuconate <=> 5-Carboxy-2-oxohept-3-enedioate (R04379, EC 5.3.3.10). Catalysed by 5-carboxymethyl-2-hydroxymuconate isomerase: ECL_00755.
Step 4: 5-Carboxy-2-oxohept-3-enedioate => 2-Hydroxyhepta-2,4-dienedioate. 5-Carboxy-2-oxohept-3-enedioate <=> 2-Hydroxyhepta-2,4-dienedioate + CO2 (R04380, EC 4.1.1.68). Catalysed by 5-oxopent-3-ene-1,2,5-tricarboxylate decarboxylase / 2-hydroxyhepta-2,4-diene-1,7-dioate isomerase: ECL_00758.
Step 5: 2-Hydroxyhepta-2,4-dienedioate <=> 2-Oxohept-3-enedioate. 2-Oxohept-3-enedioate <=> 2-Hydroxyhepta-2,4-dienedioate (R04134, EC 5.3.3.-). Catalysed by 5-oxopent-3-ene-1,2,5-tricarboxylate decarboxylase / 2-hydroxyhepta-2,4-diene-1,7-dioate isomerase: ECL_00758.

Further reactions:
  L-Tyrosine <=> 3-(4-Hydroxyphenyl)pyruvate. L-Tyrosine + 2-Oxoglutarate <=> 3-(4-Hydroxyphenyl)pyruvate + L-Glutamate (R00734, EC 2.6.1.1, 2.6.1.57, 2.6.1.9). Catalysed by aspartate aminotransferase: ECL_02725; histidinol-phosphate aminotransferase: ECL_03341; aromatic-amino-acid transaminase: ECL_00312.
  3,4-Dihydroxyphenylacetaldehyde => 3,4-Dihydroxyphenylacetate. 3,4-Dihydroxyphenylacetaldehyde + NAD+ + H2O <=> 3,4-Dihydroxyphenylacetate + NADH + H+ (R03300, EC 1.2.1.39). Catalysed by phenylacetaldehyde dehydrogenase: ECL_02160.
  Tyramine => 4-Hydroxyphenylacetaldehyde. Tyramine + H2O + Oxygen <=> 4-Hydroxyphenylacetaldehyde + Ammonia + Hydrogen peroxide (R02382, EC 1.4.3.21). Catalysed by primary-amine oxidase: ECL_02157.
  4-Hydroxyphenylacetaldehyde <=> 4-Hydroxyphenylacetate. 4-Hydroxyphenylacetaldehyde + NAD+ + H2O <=> 4-Hydroxyphenylacetate + NADH + H+ (R02695, EC 1.2.1.39). Catalysed by phenylacetaldehyde dehydrogenase: ECL_02160.
  4-Hydroxyphenylacetate => 3,4-Dihydroxyphenylacetate. 4-Hydroxyphenylacetate + Oxygen + NADH + H+ <=> 3,4-Dihydroxyphenylacetate + NAD+ + H2O (R02698, EC 1.14.14.9). Catalysed by 4-hydroxyphenylacetate 3-monooxygenase: hpaB (ECL_00750); flavin reductase (NADH): hpaC (ECL_00749).
  2-Hydroxyhepta-2,4-dienedioate => 2,4-Dihydroxyhept-2-enedioate. 2-Hydroxyhepta-2,4-dienedioate + H2O <=> 2,4-Dihydroxyhept-2-enedioate (R06897, EC 4.2.1.-). Catalysed by 2-oxo-hept-3-ene-1,7-dioate hydratase: ECL_00754.
  2,4-Dihydroxyhept-2-enedioate => Succinate semialdehyde. Succinate semialdehyde + Pyruvate <=> 2,4-Dihydroxyhept-2-enedioate (R01647, EC 4.1.2.52). Catalysed by 4-hydroxy-2-oxoheptanedioate aldolase: ECL_00753.
  Succinate semialdehyde => Succinate. Succinate semialdehyde + NAD+ + H2O <=> Succinate + NADH + H+ (R00713, EC 1.2.1.16). Catalysed by succinate-semialdehyde dehydrogenase / glutarate-semialdehyde dehydrogenase: ECL_00740, ECL_04622.
  Succinate semialdehyde => Succinate. Succinate semialdehyde + NADP+ + H2O <=> Succinate + NADPH + H+ (R00714, EC 1.2.1.16, 1.2.1.79). Catalysed by succinate-semialdehyde dehydrogenase / glutarate-semialdehyde dehydrogenase: ECL_00740, ECL_04622.
  2-Oxohept-3-enedioate => 2,4-Dihydroxyhept-2-enedioate. 2-Oxohept-3-enedioate + H2O <=> 2,4-Dihydroxyhept-2-enedioate (R04132, EC 4.2.1.-). Catalysed by 2-oxo-hept-3-ene-1,7-dioate hydratase: ECL_00754.
  Dopamine => 3,4-Dihydroxyphenylacetaldehyde. Dopamine + H2O + Oxygen <=> 3,4-Dihydroxyphenylacetaldehyde + Ammonia + Hydrogen peroxide (R04300, EC 1.4.3.21). Catalysed by primary-amine oxidase: ECL_02157.
  3-Hydroxyphenylacetate => 3,4-Dihydroxyphenylacetate. 3-Hydroxyphenylacetate + Oxygen + NADH + H+ <=> 3,4-Dihydroxyphenylacetate + NAD+ + H2O (R03299, EC 1.14.14.9). Catalysed by 4-hydroxyphenylacetate 3-monooxygenase: hpaB; flavin reductase (NADH): hpaC.
  3,4-Dihydroxyphenylethyleneglycol <=> 3,4-Dihydroxymandelaldehyde. 3,4-Dihydroxyphenylethyleneglycol + NAD+ <=> 3,4-Dihydroxymandelaldehyde + NADH + H+ (R04880, EC 1.1.1.1). Catalysed by S-(hydroxymethyl)glutathione dehydrogenase / alcohol dehydrogenase: ECL_02059; acetaldehyde dehydrogenase / alcohol dehydrogenase: ECL_01635; alcohol dehydrogenase, propanol-preferring: ECL_01908; alcohol dehydrogenase: ECL_05075.

This pathway is Tyrosine metabolism - Enterobacter cloacae subsp. cloacae ATCC 13047.
KEGG pathway enc00350
Class: Metabolism > Amino acid metabolism

Modules complete in this genome:
  Homoprotocatechuate degradation, homoprotocatechuate => 2-oxohept-3-enedioate (M00533)
